Transport, extracellular in Clostridioides difficile ATCC 9689 (part 1 of 2)
Subsystem of AGORA2 Clostridioides difficile ATCC 9689, a genome-scale metabolic model of Clostridioides difficile ATCC 9689, version 2.01. It holds 199 reactions and 218 genes.

1. 2-Demethylmenaquinone 8 uptake via ABC transporter
   2-Demethylmenaquinone 8 [extracellular space] + ATP [cytosol] + Water [cytosol] => 2-Demethylmenaquinone 8 [cytosol] + ADP [cytosol] + proton [cytosol] + hydrogenphosphate [cytosol]

2. 2-methylbutyrate transport via proton symport
   2-methylbutyrate [extracellular space] + proton [extracellular space] <=> 2-methylbutyrate [cytosol] + proton [cytosol]

3. trans-4-hydroxy-L-proline transport
   trans-4-hydroxy-L-proline [extracellular space] + proton [extracellular space] <=> trans-4-hydroxy-L-proline [cytosol] + proton [cytosol]

4. 5-Aminopentanoate transport via proton symport
   5-Aminopentanoate [extracellular space] + proton [extracellular space] <=> 5-Aminopentanoate [cytosol] + proton [cytosol]

5. 5-Aminosalicylic Acid (Mesalamine) transport via proton symport
   5-Aminosalicylic Acid (Mesalamine) [extracellular space] + proton [extracellular space] <=> 5-Aminosalicylic Acid (Mesalamine) [cytosol] + proton [cytosol]

6. Transport of 4-Aminobutyrate  via Proton Symport, Reversible
   4-Aminobutanoate [extracellular space] + proton [extracellular space] <=> 4-Aminobutanoate [cytosol] + proton [cytosol]

7. 4-Aminobenzoyl-Beta-Alanine transport via proton symport
   4-Aminobenzoyl-Beta-Alanine [extracellular space] + proton [extracellular space] <=> 4-Aminobenzoyl-Beta-Alanine [cytosol] + proton [cytosol]

8. Acetaldehyde Reversible Transport
   Acetaldehyde [extracellular space] <=> Acetaldehyde [cytosol]

9. N-Acetyl-D-glucosamine transport via PEP:Pyr PTS, EC 2.7.1.69
   N-acetyl-D-glucosamine [extracellular space] + Phosphoenolpyruvate [cytosol] => N-acetyl-D-glucosamine 6-phosphate(2-) [cytosol] + Pyruvate [cytosol]
   Genes: (M018_RS0103395 or M018_RS0103490) and unknown gene and M018_RS0104890 and (M018_RS0103490 or M018_RS0103395)

10. Transport of Pyruvate Reversible via Proton Symport
   proton [extracellular space] + Pyruvate [extracellular space] <=> proton [cytosol] + Pyruvate [cytosol]

11. acetate transporter
   Acetate [extracellular space] <=> Acetate [cytosol]

12. Allodeoxycholate exporter
   Allodeoxycholic acid [cytosol] + proton [cytosol] <=> Allodeoxycholic acid [extracellular space] + proton [extracellular space]
   Genes: 1121308.3.1517.peg

13. adenine transport in via proton symport
   Adenine [extracellular space] + proton [extracellular space] => Adenine [cytosol] + proton [cytosol]

14. Adenosylcobalamin transport via ABC system
   Adenosylcobalamin [extracellular space] + ATP [cytosol] + Water [cytosol] => Adenosylcobalamin [cytosol] + ADP [cytosol] + proton [cytosol] + hydrogenphosphate [cytosol]
   Genes: 1121308.3.2997_56.peg

15. L-alanyl-L-aspartate transport via ABC system
   L-alanyl-L-aspartate [extracellular space] + ATP [cytosol] + Water [cytosol] => ADP [cytosol] + L-alanyl-L-aspartate [cytosol] + proton [cytosol] + hydrogenphosphate [cytosol]
   Genes: (M018_RS0117180 or M018_RS0103100) or (M018_RS0117165 or M018_RS0103120) or (M018_RS0103105 or M018_RS0117175) or (M018_RS0103110 or M018_RS0117170)

16. L-alanyl-L-glutamine transport via ABC system
   L-alanyl-L-glutamine [extracellular space] + ATP [cytosol] + Water [cytosol] => ADP [cytosol] + L-alanyl-L-glutamine [cytosol] + proton [cytosol] + hydrogenphosphate [cytosol]
   Genes: (M018_RS0117180 or M018_RS0103100) or (M018_RS0103120 or M018_RS0117165) or (M018_RS0117175 or M018_RS0103105) or (M018_RS0117170 or M018_RS0103110)

17. L-alanyl-L-glutamate transport via ABC system
   L-alanyl-L-glutamate [extracellular space] + ATP [cytosol] + Water [cytosol] => ADP [cytosol] + L-alanyl-L-glutamate [cytosol] + proton [cytosol] + hydrogenphosphate [cytosol]
   Genes: (M018_RS0103100 or M018_RS0117180) or (M018_RS0117165 or M018_RS0103120) or (M018_RS0117175 or M018_RS0103105) or (M018_RS0117170 or M018_RS0103110)

18. L-alanylglycine transport via ABC system
   L-alanylglycine [extracellular space] + ATP [cytosol] + Water [cytosol] => ADP [cytosol] + L-alanylglycine [cytosol] + proton [cytosol] + hydrogenphosphate [cytosol]
   Genes: (M018_RS0117180 or M018_RS0103100) or (M018_RS0117165 or M018_RS0103120) or (M018_RS0103105 or M018_RS0117175) or (M018_RS0117170 or M018_RS0103110)

19. L-alanyl-L-histidine transport via ABC system
   L-alanyl-L-histidine [extracellular space] + ATP [cytosol] + Water [cytosol] => ADP [cytosol] + L-alanyl-L-histidine [cytosol] + proton [cytosol] + hydrogenphosphate [cytosol]
   Genes: (M018_RS0117180 or M018_RS0103100) or (M018_RS0103120 or M018_RS0117165) or (M018_RS0103105 or M018_RS0117175) or (M018_RS0117170 or M018_RS0103110)

20. L-alanyl-L-leucine transport via ABC system
   L-alanyl-L-leucine [extracellular space] + ATP [cytosol] + Water [cytosol] => ADP [cytosol] + L-alanyl-L-leucine [cytosol] + proton [cytosol] + hydrogenphosphate [cytosol]
   Genes: (M018_RS0103100 or M018_RS0117180) or (M018_RS0117165 or M018_RS0103120) or (M018_RS0103105 or M018_RS0117175) or (M018_RS0117170 or M018_RS0103110)

21. L-alanyl-L-threonine transport via ABC system
   L-alanyl-L-threonine [extracellular space] + ATP [cytosol] + Water [cytosol] => ADP [cytosol] + L-alanyl-L-threonine [cytosol] + proton [cytosol] + hydrogenphosphate [cytosol]
   Genes: (M018_RS0103100 or M018_RS0117180) or (M018_RS0103120 or M018_RS0117165) or (M018_RS0117175 or M018_RS0103105) or (M018_RS0103110 or M018_RS0117170)

22. L-alanine transport in via proton symport
   L-alanine [extracellular space] + proton [extracellular space] => L-alanine [cytosol] + proton [cytosol]
   Genes: M018_RS0108340

23. Alanine-Sodium symporter
   L-alanine [extracellular space] + Sodium [extracellular space] <=> L-alanine [cytosol] + Sodium [cytosol]
   Genes: M018_RS0101800

24. Allolithocholate exporter
   Allolithocholic acid [cytosol] + proton [cytosol] <=> Allolithocholic acid [extracellular space] + proton [extracellular space]
   Genes: 1121308.3.1517.peg

25. Allatoin transport in via proton symport
   Allantoin [extracellular space] + proton [extracellular space] <=> Allantoin [cytosol] + proton [cytosol]
   Genes: M018_RS0108235

26. arbutin transport via PEP:Pyr PTS
   Arbutin [extracellular space] + Phosphoenolpyruvate [cytosol] => Arbutin 6-phosphate [cytosol] + Pyruvate [cytosol]
   Genes: (M018_RS0103415 or M018_RS0119840 or M018_RS0119890 or M018_RS0119330 or M018_RS0116975) and (M018_RS0119890 or M018_RS0119840 or M018_RS0103415 or M018_RS0119330 or M018_RS0116975) and unknown gene and (M018_RS0103415 or M018_RS0119840 or M018_RS0119890 or M018_RS0119330 or M018_RS0116975) and M018_RS0104890

27. L-arabinose transport via ABC system, EC 3.6.3.17
   L-arabinose [extracellular space] + ATP [cytosol] + Water [cytosol] => ADP [cytosol] + L-arabinose [cytosol] + proton [cytosol] + hydrogenphosphate [cytosol]
   Genes: M018_RS0101985 or M018_RS0117680

28. L-arginine transport via ABC system, EC 3.6.3.21
   L-arginine [extracellular space] + ATP [cytosol] + Water [cytosol] => ADP [cytosol] + L-arginine [cytosol] + proton [cytosol] + hydrogenphosphate [cytosol]
   Genes: 1121308.3.2011_30.peg or 1121308.3.2012_30.peg

29. Y+Lat2 Utilized Transport
   L-arginine [extracellular space] + Ornithine [cytosol] <=> L-arginine [cytosol] + Ornithine [extracellular space]
   Genes: 1121308.3.2148.peg or 1121308.3.3114.peg

30. L-asparagine reversible transport via proton symport
   L-asparagine [extracellular space] + proton [extracellular space] <=> L-asparagine [cytosol] + proton [cytosol]

31. arsenite transport via diffusion
   arsenite [extracellular space] <=> arsenite [cytosol]
   Genes: M018_RS0108345

32. Arsenate transport via permease
   arsenate [extracellular space] <=> arsenate [cytosol]
   Genes: M018_RS0108345

33. L-aspartate reversible transport via proton symport
   L-aspartate [extracellular space] + proton [extracellular space] <=> L-aspartate [cytosol] + proton [cytosol]

34. Transport of (R)-3-hydroxybutanoate [extraorganism-cytosol](passive)
   (R)-3-hydroxybutyrate [extracellular space] <=> (R)-3-hydroxybutyrate [cytosol]
   Genes: M018_RS0116905 or M018_RS0103150

35. butanesulfonate transport via ABC system
   ATP [cytosol] + butanesulfonate [extracellular space] + Water [cytosol] => ADP [cytosol] + butanesulfonate [cytosol] + proton [cytosol] + hydrogenphosphate [cytosol]
   Genes: (M018_RS0110240 or M018_RS0104010 or M018_RS0101495) and (M018_RS0110235 or M018_RS0117500 or M018_RS0104005) and (M018_RS0110230 or M018_RS0104000)

36. Butyrate Transport via Proton Symport, Reversible
   Butyrate [extracellular space] + proton [extracellular space] <=> Butyrate [cytosol] + proton [cytosol]

37. Balsalazide transport via proton symport
   Balsalazide [extracellular space] + proton [extracellular space] <=> Balsalazide [cytosol] + proton [cytosol]

38. Calcium transport via proton antiport, irreversible
   calcium(2+) [extracellular space] + proton [cytosol] => calcium(2+) [cytosol] + proton [extracellular space]

39. Cob(1)alamin transport via ABC system, EC 3.6.3.33
   ATP [cytosol] + Cob(I)alamin [extracellular space] + Water [cytosol] => ADP [cytosol] + Cob(I)alamin [cytosol] + proton [cytosol] + hydrogenphosphate [cytosol]
   Genes: M018_RS0103965 and unknown gene and M018_RS0103960 and M018_RS0103970

40. Cob(II)alamin transport via ABC system
   ATP [cytosol] + Cob(II)alamin [extracellular space] + Water [cytosol] => ADP [cytosol] + Cob(II)alamin [cytosol] + proton [cytosol] + hydrogenphosphate [cytosol]
   Genes: M018_RS0103960 and M018_RS0103970 and M018_RS0103965

41. cadmium transport out via ABC system, EC 3.6.3.3, 3.6.3.46
   ATP [cytosol] + Cadmium [cytosol] + Water [cytosol] => ADP [cytosol] + Cadmium [extracellular space] + proton [cytosol] + hydrogenphosphate [cytosol]
   Genes: M018_RS0104485 or M018_RS0108645 or M018_RS0113110

42. cellobiose transport via PEPPyr PTS
   cellobiose [extracellular space] + Phosphoenolpyruvate [cytosol] => 6-Phospho-beta-D-glucosyl-(1,4)-D-glucose [cytosol] + Pyruvate [cytosol]
   Genes: ((M018_RS0103720 or M018_RS0117200 or M018_RS0113450 or M018_RS0113425 or M018_RS0111055 or celB [WP_003432489.1] or M018_RS0103530 or M018_RS0104230 or M018_RS0112135) and (M018_RS01000000120380 or M018_RS0104245 or M018_RS0117205 or M018_RS0103535 or M018_RS0111065)) or (M018_RS0113435 or M018_RS0111060 or M018_RS0104225 or M018_RS0108820 or M018_RS0103525 or M018_RS0112140)

43. L-cysteinylglycine transport via ABC system
   ATP [cytosol] + L-cysteinylglycine [extracellular space] + Water [cytosol] => ADP [cytosol] + L-cysteinylglycine [cytosol] + proton [cytosol] + hydrogenphosphate [cytosol]
   Genes: (M018_RS0103100 or M018_RS0117180) or (M018_RS0103120 or M018_RS0117165) or (M018_RS0103105 or M018_RS0117175) or (M018_RS0103110 or M018_RS0117170)

44. methanethiol diffusion
   Methanethiol [cytosol] <=> Methanethiol [extracellular space]

45. choline transport via ABC system
   ATP [cytosol] + Choline [extracellular space] + Water [cytosol] => ADP [cytosol] + Choline [cytosol] + proton [cytosol] + hydrogenphosphate [cytosol]
   Genes: unknown genes and M018_RS0117380

46. Choline ABC transport
   ATP [cytosol] + Choline sulfate [extracellular space] + Water [cytosol] => ADP [cytosol] + Choline sulfate [cytosol] + proton [cytosol] + hydrogenphosphate [cytosol]
   Genes: M018_RS0117380 and unknown genes

47. CO2 Transporter via Diffusion
   Carbon dioxide [extracellular space] <=> Carbon dioxide [cytosol]

48. cobalt transport in/out via permease (no H+)
   Co2+ [cytosol] <=> Co2+ [extracellular space]
   Genes: M018_RS0106165

49. L-carnitine transport via ABC system
   ATP [cytosol] + L-Carnitine [extracellular space] + Water [cytosol] => ADP [cytosol] + L-Carnitine [cytosol] + proton [cytosol] + hydrogenphosphate [cytosol]
   Genes: unknown genes and M018_RS0117380

50. chromate transport out via proton antiport
   chromate [cytosol] + proton [extracellular space] <=> chromate [extracellular space] + proton [cytosol]
   Genes: M018_RS0118230 or M018_RS0118225

51. cytosine transport in via proton symport
   cytosine [extracellular space] + proton [extracellular space] => cytosine [cytosol] + proton [cytosol]
   Genes: ((WP_009890996.1 or M018_RS0104970 or WP_003430189.1) and unknown gene) or M018_RS0108235

52. L-cysteine reversible transport via proton symport
   L-cysteine [extracellular space] + proton [extracellular space] <=> L-cysteine [cytosol] + proton [cytosol]

53. D-Alanine Transport via Proton Symport
   D-alanine [extracellular space] + proton [extracellular space] <=> D-alanine [cytosol] + proton [cytosol]
   Genes: M018_RS0108340

54. Deoxycholate exporter
   deoxycholic acid [cytosol] + proton [cytosol] <=> deoxycholic acid [extracellular space] + proton [extracellular space]
   Genes: 1121308.3.1517.peg

55. 2-dehydro-3-deoxy-D-gluconate transport via proton symport, reversible
   2-Dehydro-3-deoxy-D-gluconate [extracellular space] + proton [extracellular space] <=> 2-Dehydro-3-deoxy-D-gluconate [cytosol] + proton [cytosol]
   Genes: M018_RS0104295 or M018_RS0103935

56. Gemcitabine (2,2-difluorodeoxycytidine) Purine nucleoside ABC transporter
   ATP [cytosol] + Gemcitabine [extracellular space] + Water [cytosol] => ADP [cytosol] + Gemcitabine [cytosol] + proton [cytosol] + hydrogenphosphate [cytosol]

57. 2,2-Difluorodeoxyuridine export
   2,2-Difluorodeoxyuridine [cytosol] => 2,2-Difluorodeoxyuridine [extracellular space]

58. 5,6-Dihydro 5-Fluoro Uracil Transport via Faciliated Diffusion
   5,6-Dihydro-5-fluorouracil [extracellular space] <=> 5,6-Dihydro-5-fluorouracil [cytosol]
   Genes: 1121308.3.311.peg

59. Deoxyribose transport via ABC system
   ATP [cytosol] + 2-deoxy-D-ribose [extracellular space] + Water [cytosol] => ADP [cytosol] + 2-deoxy-D-ribose [cytosol] + proton [cytosol] + hydrogenphosphate [cytosol]
   Genes: unknown gene and (M018_RS0108895 or M018_RS0111910) and (M018_RS0111915 or M018_RS0108905) and (M018_RS0111920 or M018_RS0108900)

60. D-Lactate Transport via Proton Symport
   proton [extracellular space] + D-lactate [extracellular space] <=> proton [cytosol] + D-lactate [cytosol]

61. Ethanolamine transport in via proton symport
   Ethanolamine [extracellular space] + proton [extracellular space] => Ethanolamine [cytosol] + proton [cytosol]
   Genes: M018_RS0105920

62. ethanesulfonate transport via ABC system
   ATP [cytosol] + ethanesulfonate [extracellular space] + Water [cytosol] => ADP [cytosol] + ethanesulfonate [cytosol] + proton [cytosol] + hydrogenphosphate [cytosol]
   Genes: (M018_RS0101495 or M018_RS0104010 or M018_RS0110240) and (M018_RS0104005 or M018_RS0110235 or M018_RS0117500) and (M018_RS0110230 or M018_RS0104000)

63. ethanol reversible transport via proton symport
   Ethanol [extracellular space] + proton [extracellular space] <=> Ethanol [cytosol] + proton [cytosol]

64. iron (II) transport via ABC system
   ATP [cytosol] + Fe2+ [extracellular space] + Water [cytosol] => ADP [cytosol] + Fe2+ [cytosol] + proton [cytosol] + hydrogenphosphate [cytosol]
   Genes: M018_RS0110215 or M018_RS0109255 or feoB [WP_004453989.1] or M018_RS0118370

65. iron (III) transport via ABC system, EC 3.6.3.30
   ATP [cytosol] + Fe3+ [extracellular space] + Water [cytosol] => ADP [cytosol] + Fe3+ [cytosol] + proton [cytosol] + hydrogenphosphate [cytosol]

66. Ferrichrome transport via ABC module
   ATP [cytosol] + Ferrichrome [extracellular space] + Water [cytosol] => ADP [cytosol] + Ferrichrome [cytosol] + proton [cytosol] + hydrogenphosphate [cytosol]
   Genes: M018_RS0108585 and M018_RS0108580 and (M018_RS0108590 or M018_RS0108595)

67. Folate Transport by ABCa11
   ATP [cytosol] + Folate [cytosol] + Water [cytosol] => ADP [cytosol] + Folate [extracellular space] + proton [cytosol] + hydrogenphosphate [cytosol]
   Genes: 1121308.3.301_27.peg or 1121308.3.302_26.peg

68. formate transport in via proton symport
   Formate [extracellular space] + proton [extracellular space] <=> Formate [cytosol] + proton [cytosol]
   Genes: M018_RS0117750 or M018_RS0100795

69. D-fructose transport via PEP:Pyr PTS
   D-Fructose [extracellular space] + Phosphoenolpyruvate [cytosol] => D-Fructose 1-phosphate [cytosol] + Pyruvate [cytosol]
   Genes: (M018_RS0100985 or M018_RS0102560 or M018_RS0119785 or M018_RS0111370) and (M018_RS0102560 or M018_RS0100985 or M018_RS0103885 or M018_RS0119785 or M018_RS0111375) and unknown gene and M018_RS0104890 and (M018_RS0119785 or M018_RS0102150 or M018_RS0103880 or M018_RS0100985 or M018_RS0102560 or M018_RS0111365)

70. Galactitol transport via PEP:Pyr PTS
   galactitol [extracellular space] + Phosphoenolpyruvate [cytosol] => Galactitol 1-phosphate [cytosol] + Pyruvate [cytosol]
   Genes: unknown gene and M018_RS0104890 and (M018_RS0101295 or M018_RS0114300 or M018_RS0101050) and (M018_RS0101045 or M018_RS0107230 or M018_RS0101290 or M018_RS0114295) and (M018_RS0101285 or M018_RS0114290 or M018_RS0101040)

71. D-glucosamine transport via PEP:Pyr PTS
   D-Glucosamine [extracellular space] + Phosphoenolpyruvate [cytosol] => D-Glucosamine 6-phosphate [cytosol] + Pyruvate [cytosol]
   Genes: unknown gene and M018_RS0104890

72. Glycoaldehydye reversible transport
   glycolaldehyde [extracellular space] <=> glycolaldehyde [cytosol]

73. D-glucose transport via ABC system, EC 3.6.3.17
   ATP [cytosol] + D-glucose [extracellular space] + Water [cytosol] => ADP [cytosol] + D-glucose [cytosol] + proton [cytosol] + hydrogenphosphate [cytosol]
   Genes: M018_RS0117680 or M018_RS0101985

74. D-glucose transport via PEP:Pyr PTS
   D-glucose [extracellular space] + Phosphoenolpyruvate [cytosol] => D-Glucose 6-phosphate [cytosol] + Pyruvate [cytosol]
   Genes: (M018_RS0103085 and (M018_RS0102265 or M018_RS0103675 or M018_RS0103385 or M018_RS0103825 or M018_RS0103085) and M018_RS0103085) or (M018_RS0103085 and M018_RS0103085 and unknown gene and M018_RS0104890 and (M018_RS0103675 or M018_RS0102265 or M018_RS0103085 or M018_RS0103825 or M018_RS0103385)) or ((M018_RS0103810 or M018_RS0102255) and (M018_RS0103810 or M018_RS0102255))

75. L-glutamate transport via proton symport, reversible
   L-glutamate [extracellular space] + proton [extracellular space] <=> L-glutamate [cytosol] + proton [cytosol]
   Genes: M018_RS0103220

76. Glycyl-L-asparagine transport via ABC system
   ATP [cytosol] + Glycyl-L-asparagine [extracellular space] + Water [cytosol] => ADP [cytosol] + Glycyl-L-asparagine [cytosol] + proton [cytosol] + hydrogenphosphate [cytosol]
   Genes: (M018_RS0117180 or M018_RS0103100) or (M018_RS0117165 or M018_RS0103120) or (M018_RS0117175 or M018_RS0103105) or (M018_RS0103110 or M018_RS0117170)

77. Glycyl-L-aspartate transport via ABC system
   ATP [cytosol] + Glycyl-L-aspartate [extracellular space] + Water [cytosol] => ADP [cytosol] + Glycyl-L-aspartate [cytosol] + proton [cytosol] + hydrogenphosphate [cytosol]
   Genes: (M018_RS0117180 or M018_RS0103100) or (M018_RS0103120 or M018_RS0117165) or (M018_RS0103105 or M018_RS0117175) or (M018_RS0117170 or M018_RS0103110)

78. Glycine betaine transport via ABC system
   ATP [cytosol] + glycine betaine [extracellular space] + Water [cytosol] => ADP [cytosol] + glycine betaine [cytosol] + proton [cytosol] + hydrogenphosphate [cytosol]
   Genes: M018_RS0118690 or M018_RS0117385

79. Glycine betaine transport via proton symport, reversible
   glycine betaine [extracellular space] + proton [extracellular space] <=> glycine betaine [cytosol] + proton [cytosol]

80. sn-Glycerol 3-phosphate transport via ABC system, EC 3.6.3.20
   ATP [cytosol] + Glycerol 3-phosphate [extracellular space] + Water [cytosol] => ADP [cytosol] + Glycerol 3-phosphate [cytosol] + proton [cytosol] + hydrogenphosphate [cytosol]
   Genes: (M018_RS0117695 or M018_RS0116635) or M018_RS0117690

81. Gly-Cys ABC transporter
   ATP [cytosol] + Gly-Cys [extracellular space] + Water [cytosol] => ADP [cytosol] + Gly-Cys [cytosol] + proton [cytosol] + hydrogenphosphate [cytosol]
   Genes: (M018_RS0117180 or M018_RS0103100) or (M018_RS0103120 or M018_RS0117165) or (M018_RS0103105 or M018_RS0117175) or (M018_RS0103110 or M018_RS0117170)

82. Glycyl-L-glutamine transport via ABC system
   ATP [cytosol] + Glycyl-L-glutamine [extracellular space] + Water [cytosol] => ADP [cytosol] + Glycyl-L-glutamine [cytosol] + proton [cytosol] + hydrogenphosphate [cytosol]
   Genes: (M018_RS0117180 or M018_RS0103100) or (M018_RS0103120 or M018_RS0117165) or (M018_RS0117175 or M018_RS0103105) or (M018_RS0103110 or M018_RS0117170)

83. Glycyl-L-glutamate transport via ABC system
   ATP [cytosol] + Glycyl-L-glutamate [extracellular space] + Water [cytosol] => ADP [cytosol] + Glycyl-L-glutamate [cytosol] + proton [cytosol] + hydrogenphosphate [cytosol]
   Genes: (M018_RS0117180 or M018_RS0103100) or (M018_RS0117165 or M018_RS0103120) or (M018_RS0103105 or M018_RS0117175) or (M018_RS0103110 or M018_RS0117170)

84. Transport of Glycylleucine by the Apical Pept1 Amino Acid Transporters
   Glycylleucine [extracellular space] + proton [extracellular space] => Glycylleucine [cytosol] + proton [cytosol]
   Genes: (M018_RS0117180 or M018_RS0103100) or (M018_RS0117165 or M018_RS0103120) or (M018_RS0103105 or M018_RS0117175) or (M018_RS0103110 or M018_RS0117170)

85. Glycyl-L-methionine transport via ABC system
   ATP [cytosol] + Glycyl-L-methionine [extracellular space] + Water [cytosol] => ADP [cytosol] + Glycyl-L-methionine [cytosol] + proton [cytosol] + hydrogenphosphate [cytosol]
   Genes: (M018_RS0117180 or M018_RS0103100) or (M018_RS0117165 or M018_RS0103120) or (M018_RS0117175 or M018_RS0103105) or (M018_RS0117170 or M018_RS0103110)

86. Glycyl-L-phenylalanine transport via ABC system
   ATP [cytosol] + Glycylphenylalanine [extracellular space] + Water [cytosol] => ADP [cytosol] + Glycylphenylalanine [cytosol] + proton [cytosol] + hydrogenphosphate [cytosol]
   Genes: (M018_RS0117180 or M018_RS0103100) or (M018_RS0103120 or M018_RS0117165) or (M018_RS0117175 or M018_RS0103105) or (M018_RS0103110 or M018_RS0117170)

87. Glycyl-L-proline transport via ABC system
   ATP [cytosol] + Glycylproline [extracellular space] + Water [cytosol] => ADP [cytosol] + Glycylproline [cytosol] + proton [cytosol] + hydrogenphosphate [cytosol]
   Genes: (M018_RS0103100 or M018_RS0117180) or (M018_RS0117165 or M018_RS0103120) or (M018_RS0117175 or M018_RS0103105) or (M018_RS0103110 or M018_RS0117170)

88. Glycyl-L-tyrosine transport via ABC system
   ATP [cytosol] + Glycyl-L-tyrosine [extracellular space] + Water [cytosol] => ADP [cytosol] + Glycyl-L-tyrosine [cytosol] + proton [cytosol] + hydrogenphosphate [cytosol]
   Genes: (M018_RS0117180 or M018_RS0103100) or (M018_RS0103120 or M018_RS0117165) or (M018_RS0117175 or M018_RS0103105) or (M018_RS0103110 or M018_RS0117170)

89. Glycine Reversible Transport via Proton Symport
   Glycine [extracellular space] + proton [extracellular space] <=> Glycine [cytosol] + proton [cytosol]

90. H2O Transport via Diffusion
   Water [extracellular space] <=> Water [cytosol]

91. hydrogen transport
   Hydrogen [cytosol] <=> Hydrogen [extracellular space]

92. Heme transport via ABC system, EC 3.6.3.41
   ATP [cytosol] + Water [cytosol] + Protoheme [extracellular space] => ADP [cytosol] + proton [cytosol] + Protoheme [cytosol] + hydrogenphosphate [cytosol]

93. hexanesulfonate transport via ABC system
   ATP [cytosol] + Water [cytosol] + hexanesulfonate [extracellular space] => ADP [cytosol] + proton [cytosol] + hexanesulfonate [cytosol] + hydrogenphosphate [cytosol]
   Genes: (M018_RS0110230 or M018_RS0104000) and (M018_RS0117500 or M018_RS0110235 or M018_RS0104005) and (M018_RS0110240 or M018_RS0104010 or M018_RS0101495)

94. Mercury (Hg+2) ABC transporter
   ATP [cytosol] + Water [cytosol] + Hg2+ [cytosol] => ADP [cytosol] + proton [cytosol] + Hg2+ [extracellular space] + hydrogenphosphate [cytosol]
   Genes: M018_RS0104485 or M018_RS0113110 or M018_RS0108645